pyruvate fermentation to butanoate in Clostridium sp. HGF2
Subsystem of Generated by homology with MetaCyc database (JunGeng/Microbiota-D3), a genome-scale metabolic model of Clostridium sp. HGF2. It holds 5 reactions and 7 genes.

1. butyryl-CoA dehydrogenase;butanoyl-CoA dehydrogenase, EC 1.3.8.1
   butanoyl-CoA + ETF-Oxidized + H+ ⇌ crotonyl-CoA + ETF-Reduced  (system)
   Genes: WP_002611453.1 or WP_008819254.1
   Evidence: PMID 13130521, 13319294, 13130522, 7601336
   Rhea 24006; KEGG R01178

2. crotonyl-CoA hydratase;(S)-3-hydroxybutanoyl-CoA hydratase;crotonase;(S)-3-hydroxybutanoyl-CoA hydro-lyase (crotonoyl-CoA-forming);3-hydroxybutyryl-CoA dehydratase, EC 4.2.1.150
   (S)-3-hydroxybutanoyl-CoA ⇌ crotonyl-CoA + H2O  (system)
   Genes: WP_008819291.1
   Rhea 26561; KEGG R03026

3. pyruvate synthase;pyruvate:ferredoxin oxidoreductase;pyruvate ferredoxin oxidoreductase;pyruvate-ferredoxin oxidoreductase, EC 1.2.7.1
   CoA + 2 Oxidized-ferredoxins + pyruvate ⇌ acetyl-CoA + CO2 + H+ + 2 Reduced-ferredoxins  (system)
   Genes: WP_002608271.1
   Rhea 12768; KEGG R01196

4. acetyl-CoA C-acetyltransferase;acetoacetyl-CoA thiolase;acetyl-CoA acetyltransferase;acetoacetyl-CoA beta-ketothiolase, EC 2.3.1.9
   2 acetyl-CoA ⇌ acetoacetyl-CoA + CoA  (system)
   Genes: WP_008819294.1 or WP_008819296.1
   Rhea 21039; KEGG R00238

5. (S)-3-hydroxybutyryl-CoA dehydrogenase;hydroxybutyryl-coA dehydrogenase;(S)-3-hydroxybutanoyl-CoA dehydrogeanse, EC 1.1.1.35
   NAD+ + (S)-3-hydroxybutanoyl-CoA ⇌ acetoacetyl-CoA + NADH + H+  (system)
   Genes: WP_008819292.1
   Rhea 30802; KEGG R01975

Genes: WP_008819294.1, WP_008819296.1, WP_002611453.1, WP_008819254.1, WP_002608271.1, WP_008819291.1, WP_008819292.1